Path2Models BMID000000142776: Citrate cycle (TCA cycle)
Organism: Taylorella equigenitalis ATCC 35865
22 reactions and 20 genes.
The model assigns no subsystems; reactions are grouped by the KEGG pathway of their KEGG reaction, so a group may be only a fragment of its pathway. Arrows are two-way because the pipeline did not curate directions.

1. oxalosuccinate carboxy-lyase (2-oxoglutarate-forming), EC 1.1.1.41, 1.1.1.42, 4.1.1.-
   H(+) + oxalatosuccinate(3-) <-> CO(2) + 2-oxoglutarate  (intracellular)
   Genes: KUI_0425

2. R00621, EC 1.2.4.2
   2 H(+) + 2-oxoglutarate + Thiamine diphosphate <-> CO(2) + 3-Carboxy-1-hydroxypropyl-ThPP  (intracellular)
   Genes: KUI_0703 or KUI_0704 or KUI_0705 or KUI_0783

3. R03316, EC 1.2.4.2
   [Dihydrolipoyllysine-residue succinyltransferase] S-succinyldihydrolipoyllysine + Thiamine diphosphate <-> 3-Carboxy-1-hydroxypropyl-ThPP + Enzyme N6-(lipoyl)lysine  (intracellular)
   Genes: KUI_0703 or KUI_0704 or KUI_0705 or KUI_0783

4. R03270, EC 1.2.4.1
   H(+) + [Dihydrolipoyllysine-residue acetyltransferase] S-acetyldihydrolipoyllysine + Thiamine diphosphate <-> 2-Hydroxyethyl-ThPP + Enzyme N6-(lipoyl)lysine  (intracellular)
   Genes: KUI_0781 or KUI_0705 or KUI_0782 or KUI_0783

5. pyruvate:thiamin diphosphate acetaldehydetransferase (decarboxylating), EC 1.2.4.1, 2.2.1.6, 4.1.1.1
   H(+) + H(+) + pyruvate + Thiamine diphosphate <-> CO(2) + 2-Hydroxyethyl-ThPP  (intracellular)
   Genes: KUI_0781 or KUI_1190 or KUI_1191 or KUI_0705 or KUI_0782 or KUI_0783

6. pyruvate:ferredoxin 2-oxidoreductase (CoA-acetylating), EC 1.2.7.-, 1.2.7.1
   H(+) + CO(2) + reduced ferredoxin + acetyl-CoA(4-) <-> CoA + oxidized ferredoxin + pyruvate  (intracellular)
   Genes: KUI_0705 or KUI_0781 or KUI_0782 or KUI_0783

7. 2-oxoglutarate:ferredoxin oxidoreductase (decarboxylating), EC 1.2.7.3
   2 H(+) + CO(2) + 2 reduced ferredoxin + succinyl-CoA(5-) <-> CoA + 2 oxidized ferredoxin + 2-oxoglutarate  (intracellular)
   Genes: KUI_0703 or KUI_0704 or KUI_0705 or KUI_0783

8. Isocitrate:NAD+ oxidoreductase (decarboxylating), EC 1.1.1.286, 1.1.1.41
   NAD(+) + isocitrate(3-) <-> NADH(2-) + CO(2) + 2-oxoglutarate  (intracellular)
   Genes: KUI_0425

9. enzyme N6-(dihydrolipoyl)lysine:NAD+ oxidoreductase, EC 1.8.1.4
   H(+) + NADH(2-) + Enzyme N6-(lipoyl)lysine <-> dihydrolipoylprotein + NAD(+)  (intracellular)
   Genes: KUI_0705 or KUI_0783 or KUI_0703 or KUI_0704 or KUI_0781 or KUI_0782

10. acetyl-CoA:enzyme N6-(dihydrolipoyl)lysine S-acetyltransferase, EC 2.3.1.12
   dihydrolipoylprotein + acetyl-CoA(4-) <-> CoA + [Dihydrolipoyllysine-residue acetyltransferase] S-acetyldihydrolipoyllysine  (intracellular)
   Genes: KUI_0782 or KUI_0705 or KUI_0781 or KUI_0783

11. succinyl-CoA:enzyme N6-(dihydrolipoyl)lysine S-succinyltransferase, EC 2.3.1.61
   dihydrolipoylprotein + succinyl-CoA(5-) <-> CoA + [Dihydrolipoyllysine-residue succinyltransferase] S-succinyldihydrolipoyllysine  (intracellular)
   Genes: KUI_0704 or KUI_0703 or KUI_0705 or KUI_0783

12. (S)-malate:NAD+ oxidoreductase, EC 1.1.1.299, 1.1.1.37, 1.1.1.38
   H(+) + NADH(2-) + oxaloacetate <-> NAD(+) + (S)-malate  (intracellular)
   Genes: KUI_0978

13. (S)-malate hydro-lyase (fumarate-forming), EC 4.2.1.2
   H2O + fumarate(2-) <-> (S)-malate  (intracellular)
   Genes: KUI_0429

14. Isocitrate:NADP+ oxidoreductase, EC 1.1.1.42
   H(+) + oxalatosuccinate(3-) + NADPH <-> NADP(+) + isocitrate(3-)  (intracellular)
   Genes: KUI_0425

15. isocitrate hydro-lyase (cis-aconitate-forming), EC 4.2.1.3
   H2O + cis-aconitate(3-) <-> isocitrate(3-)  (intracellular)
   Genes: KUI_0614

16. citrate hydro-lyase (cis-aconitate-forming), EC 4.2.1.3, 4.2.1.4
   H2O + cis-aconitate(3-) <-> citrate  (intracellular)
   Genes: KUI_0614

17. acetyl-CoA:oxaloacetate C-acetyltransferase (thioester-hydrolysing), EC 2.3.3.1, 2.3.3.3, 4.1.3.7
   H2O + acetyl-CoA(4-) + oxaloacetate <-> H(+) + CoA + citrate  (intracellular)
   Genes: KUI_0972 or KUI_1572

18. acetyl-CoA:oxaloacetate C-acetyltransferase [(pro-S)-carboxymethyl-forming, ADP-phosphorylating], EC 2.3.3.8, 4.1.3.6
   CoA + citrate + ATP <-> acetyl-CoA(4-) + oxaloacetate + ADP + phosphate  (intracellular)
   Genes: KUI_0972 or KUI_1572

19. Succinate:CoA ligase (ADP-forming), EC 6.2.1.4, 6.2.1.5
   ADP + phosphate + succinyl-CoA(5-) <-> CoA + succinate(2-) + ATP  (intracellular)
   Genes: KUI_0935 or KUI_0936

20. Succinate:CoA ligase (GDP-forming), EC 6.2.1.4
   H(+) + CoA + succinate(2-) + GTP <-> GDP(2-) + phosphate + succinyl-CoA(5-)  (intracellular)
   Genes: KUI_0935 or KUI_0936

21. Succinate:CoA ligase (IDP-forming), EC 6.2.1.4
   H(+) + phosphate + IDP + succinyl-CoA(5-) <-> CoA + succinate(2-) + ITP(3-)  (intracellular)
   Genes: KUI_0935 or KUI_0936

22. Succinate:ubiquinone oxidoreductase, EC 1.3.5.1
   succinate(2-) + Ubiquinone <-> Ubiquinol + fumarate(2-)  (intracellular)
   Genes: KUI_0974 or KUI_0975 or KUI_0976 or KUI_0977

Genes: KUI_0781, KUI_1190, KUI_1191, KUI_0705, KUI_0782, KUI_0783, KUI_0703, KUI_0704, KUI_0935, KUI_0936, KUI_0425, KUI_0429, KUI_0614, KUI_0972, KUI_1572, KUI_0978, KUI_0974, KUI_0975, KUI_0976, KUI_0977